guanosine deoxyribonucleotides de novo biosynthesis II in an organism or community that the file does not name
Subsystem of filtered-Reactions.tbl (DriesClose/Validation-PaRMMoSaHN), a genome-scale metabolic model of an organism or community that the file does not name. It holds 21 reactions and 5 genes.

1. ATP:2'-deoxy-5-hydroxymethylcytidine-5'-diphosphate phosphotransferase, EC 2.7.4.6
   ATP + 2'-Deoxy-5-hydroxymethylcytidine-5'-diphosphate ⇌ ADP + 2'-Deoxy-5-hydroxymethylcytidine-5'-triphosphate  (cytosol)
   Genes: BCPNCO_15880

2. ATP:UDP phosphotransferase, EC 2.7.4.6
   ATP + UDP ⇌ ADP + UTP  (cytosol)
   Genes: BCPNCO_15880

3. Anaerobic Uridine desoxribonucleotide-triphosphate reductase, EC 1.1.98.6
   H+ + UTP + Formate → H2O + CO2 + dUTP  (cytosol)
   Genes: BCPNCO_02640 or BCPNCO_06350

4. ATP:dUDP phosphotransferase, EC 2.7.4.6
   ATP + dUDP ⇌ ADP + dUTP  (cytosol)
   Genes: BCPNCO_15880

5. ATP:GDP phosphotransferase, EC 2.7.4.6
   ATP + GDP ⇌ ADP + GTP  (cytosol)
   Genes: BCPNCO_15880

6. ATP:nucleoside-diphosphate phosphotransferase, EC 2.7.4.6
   ATP + NDP ⇌ ADP + NTP  (cytosol)
   Genes: BCPNCO_15880

7. ATP:CDP phosphotransferase, EC 2.7.4.6
   ATP + CDP ⇌ ADP + CTP  (cytosol)
   Genes: BCPNCO_15880

8. Anaerobic Cytosine desoxribonucleotide-triphosphate reductase, EC 1.1.98.6
   H+ + Formate + CTP → H2O + CO2 + dCTP  (cytosol)
   Genes: BCPNCO_02640 or BCPNCO_06350

9. ATP:dCDP phosphotransferase, EC 2.7.4.6
   ATP + dCDP ⇌ ADP + dCTP  (cytosol)
   Genes: BCPNCO_15880

10. ATP:IDP phosphotransferase, EC 2.7.4.6
   ATP + IDP ⇌ ADP + ITP  (cytosol)
   Genes: BCPNCO_15880

11. ATP:dTDP phosphotransferase, EC 2.7.4.6
   ATP + dTDP ⇌ ADP + TTP  (cytosol)
   Genes: BCPNCO_15880

12. ATP:dIDP phosphotransferase, EC 2.7.4.6
   ATP + dIDP ⇌ ADP + dITP  (cytosol)
   Genes: BCPNCO_15880

13. Anaerobic Adenosine desoxribonucleotide-triphosphate reductase, EC 1.1.98.6
   H+ + ATP + Formate → H2O + CO2 + dATP  (cytosol)
   Genes: BCPNCO_02640 or BCPNCO_06350

14. ATP:dADP phosphotransferase, EC 2.7.4.6
   ATP + dADP ⇌ ADP + dATP  (cytosol)
   Genes: BCPNCO_15880

15. Anaerobic Guanine desoxribonucleotide-triphosphate reductase, EC 1.1.98.6
   H+ + Formate + GTP → H2O + CO2 + dGTP  (cytosol)
   Genes: BCPNCO_02640 or BCPNCO_06350

16. ATP:dGDP phosphotransferase, EC 2.7.4.6
   ATP + dGDP ⇌ ADP + dGTP  (cytosol)
   Genes: BCPNCO_15880

17. 2'-Deoxyadenosine 5'-diphosphate:oxidized-thioredoxin 2'-oxidoreductase, EC 1.17.4.1
   ADP + trdrd → H2O + dADP + trdox  (cytosol)
   Genes: BCPNCO_16745 and BCPNCO_16750

18. 2'-Deoxyribonucleoside diphosphate:oxidized-thioredoxin 2'-oxidoreductase, EC 1.17.4.1
   H2O + trdox + 2'-Deoxyribonucleoside diphosphate ⇌ trdrd + Ribonucleoside diphosphate  (cytosol)
   Genes: BCPNCO_16745 and BCPNCO_16750

19. 2'-Deoxyguanosine 5'-diphosphate:oxidized-thioredoxin 2'-oxidoreductase, EC 1.17.4.1
   GDP + trdrd → H2O + dGDP + trdox  (cytosol)
   Genes: BCPNCO_16745 and BCPNCO_16750

20. 2'-Deoxyuridine 5'-diphosphate:oxidized-thioredoxin 2'-oxidoreductase, EC 1.17.4.1
   UDP + trdrd → H2O + dUDP + trdox  (cytosol)
   Genes: BCPNCO_16745 and BCPNCO_16750

21. 2'-Deoxycytidine diphosphate:oxidized-thioredoxin 2'-oxidoreductase, EC 1.17.4.1
   CDP + trdrd → H2O + dCDP + trdox  (cytosol)
   Genes: BCPNCO_16745 and BCPNCO_16750